beta-Alanine metabolism in an organism or community that the file does not name
Subsystem of gapfilled_cpd00056_c0 (C-CoMP-STC/GEM-mit1002), a genome-scale metabolic model of an organism or community that the file does not name. It holds 5 reactions and 4 genes.
The model file names no subsystems; reactions are grouped by the subsystem or pathway that their identifiers have in BiGG, VMH, KEGG or MetaCyc, so a group may be only a fragment of its pathway.

- NAD + CoA + 3-Oxopropanoate <-> NADH + CO2 + Acetyl-CoA in the cytosol. 3-Oxopropanoate:NAD+ oxidoreductase (decarboxylating, CoA-acetylating) (EC 1.2.1.18, 1.2.1.27), encoded by 3217.
- NADH + 2 H+ + beta-Alanine <-> H2O + NAD + 3-Aminopropanal in the cytosol. 3-aminopropanal:NAD+ oxidoreductase (EC 1.2.1.-, 1.2.1.19, 1.2.1.3), encoded by 517 or 3212.
- ATP + beta-Alanine + Pantoate -> PPi + AMP + 2 H+ + PAN in the cytosol. (R)-Pantoate:beta-alanine ligase (AMP-forming) (EC 6.3.2.1), encoded by 3574.
- 2-Oxoglutarate + beta-Alanine <-> L-Glutamate + 3-Oxopropanoate in the cytosol. beta-alanine:2-oxoglutarate aminotransferase (EC 2.6.1.19, 2.6.1.55), no gene assigned.
- L-Alanine + 3-Oxopropanoate <-> Pyruvate + beta-Alanine in the cytosol. L-Alanine:3-oxopropanoate aminotransferase (EC 2.6.1.18), no gene assigned.

Genes: 3217, 517, 3212, 3574